Tyrosine metabolism in Rhizobium tropici CIAT 899
Subsystem of KBase model GCF_000330885.1, a genome-scale metabolic model of Rhizobium tropici CIAT 899. It holds 9 reactions and 11 genes.
The model file names no subsystems; reactions are grouped by the subsystem or pathway that their identifiers have in BiGG, VMH, KEGG or MetaCyc, so a group may be only a fragment of its pathway.

- 2,4-Dihydroxyhept-2-enedioate => Pyruvate + 4-Oxobutanoate in the cytosol. rxn01203 (EC 4.1.2.-), encoded by RTCIAT899_RS25915.
- H2O + NAD + 5-Carboxymethyl-2-hydroxymuconic semialdehyde => NADH + 2 H+ + 5-Carboxymethyl-2-hydroxymuconate in the cytosol. 5-carboxymethyl-2-hydroxymuconic-semialdehyde:NAD+ oxidoreductase (EC 1.1.1.312, 1.2.1.45, 1.2.1.60), encoded by RTCIAT899_RS25940.
- 5-Carboxymethyl-2-hydroxymuconate <=> 5-Carboxy-2-oxohept-3-enedioate in the cytosol. 5-Carboxymethyl-2-hydroxymuconate delta2,delta4-2-oxo,delta3-isomerase (EC 5.3.3.10), encoded by RTCIAT899_RS25945.
- H+ + 5-Carboxy-2-oxohept-3-enedioate => CO2 + 2-Hydroxyhepta-2,4-dienedioate in the cytosol. 5-Oxopent-3-ene-1,2,5-tricarboxylate carboxy-lyase (EC 4.1.1.68), encoded by RTCIAT899_RS25925 and RTCIAT899_RS25910 and RTCIAT899_RS00085.
- 2-Hydroxyhepta-2,4-dienedioate => 2-Oxohept-3-enedioate in the cytosol. rxn02885 (EC 5.3.2.M1, 5.3.3.-), encoded by RTCIAT899_RS25925 and RTCIAT899_RS00085.
- NADH + O2 + H+ + 3-Hydroxyphenylacetate => H2O + NAD + Homoprotocatechuate in the cytosol. 3-Hydroxyphenylacetate,NADH:oxygen oxidoreductase (3-hydroxylating) (EC 1.14.13.3, 1.14.14.9), encoded by RTCIAT899_RS25995.
- H+ + L-Tyrosine => CO2 + Tyramine in the cytosol. L-tyrosine carboxy-lyase (tyramine-forming) (EC 4.1.1.25, 4.1.1.28), encoded by RTCIAT899_RS03330 and RTCIAT899_RS00080.
- 2,4-Dihydroxyhept-2-enedioate => H2O + 2-Oxohept-3-enedioate in the cytosol. rxn02883 (EC 4.2.1.-), encoded by RTCIAT899_RS29935 and RTCIAT899_RS25920.
- NADH + O2 + H+ + 4-Hydroxyphenylacetate => H2O + NAD + Homoprotocatechuate in the cytosol. 4-hydroxyphenylacetate,NADH:oxygen oxidoreductase (3-hydroxylating) (EC 1.14.13.3, 1.14.14.9), encoded by RTCIAT899_RS25995.

Genes: RTCIAT899_RS25925, RTCIAT899_RS00085, RTCIAT899_RS25915, RTCIAT899_RS25945, RTCIAT899_RS25940, RTCIAT899_RS25995, RTCIAT899_RS03330, RTCIAT899_RS00080, RTCIAT899_RS29935, RTCIAT899_RS25920, RTCIAT899_RS25910